Tyrosine metabolism in Bifidobacterium animalis subsp. lactis Bi-07
Subsystem of Path2Models BMID000000142303, a genome-scale metabolic model of Bifidobacterium animalis subsp. lactis Bi-07. It holds 4 reactions and 3 genes.
The model assigns no subsystems; reactions are grouped by the KEGG pathway of their KEGG reaction, so a group may be only a fragment of its pathway. Arrows are two-way because the pipeline did not curate directions.

1. 3,4-dihydroxyphenylethyleneglycol:NAD+ oxidoreductase, EC 1.1.1.1
   3,4-dihydroxyphenylethyleneglycol + NAD(+) <-> H(+) + NADH(2-) + 3,4-dihydroxymandelaldehyde  (intracellular)
   Genes: W91_0394

2. L-tyrosine:2-oxoglutarate aminotransferase, EC 2.6.1.1, 2.6.1.5, 2.6.1.57, 2.6.1.9
   2-oxoglutarate + L-tyrosine zwitterion <-> 3-(4-hydroxyphenyl)pyruvate + L-glutamate  (intracellular)
   Genes: W91_0262 or W91_1255

3. L-Tyrosine:oxygen oxidoreductase (deaminating), EC 1.4.3.2
   H(+) + H2O + dioxygen + L-tyrosine zwitterion <-> H(+) + NH4(+) + 3-(4-hydroxyphenyl)pyruvate + hydrogen peroxide  (intracellular)
   Genes: W91_0262 or W91_1255

4. L-tyrosine:pyruvate aminotransferase, EC 2.6.1.58
   pyruvate + L-tyrosine zwitterion <-> 3-(4-hydroxyphenyl)pyruvate + L-alanine zwitterion  (intracellular)
   Genes: W91_0262 or W91_1255

Genes: W91_0394, W91_0262, W91_1255